651661.0 (lanl/friendlyNets): ubiquinol-8 biosynthesis (eukaryotic)
Organism: Dyadobacter psychrophilus
3 reactions.
The model file names no subsystems; reactions are grouped by the subsystem or pathway that their identifiers have in BiGG, VMH, KEGG or MetaCyc, so a group may be only a fragment of its pathway.

1. RXN-9277 (rxn25474_c0), EC 1.14.13.-
   NADPH + O2 + H+ + 3-Octaprenyl-4-hydroxybenzoate => 3,4-dihydroxy-5-all-trans-octaprenylbenzoate + H2O + NADP  (cytosol)

2. 3-octaprenyl-4,5-dihydroxybenzoate methyltransferase (rxn22114_c0), EC 2.1.1.114
   S-Adenosyl-L-methionine + 3,4-dihydroxy-5-all-trans-octaprenylbenzoate => S-Adenosyl-homocysteine + H+ + 3-(3,7,11,15,19,23-octamethyltetracosa-2,6,10,14,18,22-hexaenyl) -4-hydroxy-5-methoxy-benzoic acid  (cytosol)

3. RXN-9283 (rxn25479_c0), EC 4.1.1.-
   3-(3,7,11,15,19,23-octamethyltetracosa-2,6,10,14,18,22-hexaenyl) -4-hydroxy-5-methoxy-benzoic acid + H+ => CO2 + 2-Octaprenyl-6-methoxyphenol  (cytosol)